Organism: Cetobacterium somerae ATCC BAA-474
Category: Metabolite Pathway / Metabolic
Propagated by homology from SMP0002110

## Summary
Sedoheptulose bisphospate bypass pathway demonstrates a series of reaction that form D-Erythrose 4-phosphate for pentose phosphate pathway and glycerone phosphate for glycolysis and pyruvate dehydrogenase pathway. D-Sedoheptulose 7-phosphate is obtained from pentose phosphate pathway, which later converted to sedoheptulose 1,7-bisphosphate via 6-phosphofructokinase-1. Fructose-bisphosphate aldolase class 2 catalyzes sedoheptulose 1,7-bisphosphate to form D-Erythrose 4-phosphate and pyruvate dehydrogenase.

Pathway: Sedoheptulose Bisphosphate Bypass (SMP0487850)